AGORA2 Enterococcus casseliflavus ATCC 12755: Cell wall biosynthesis
Organism: Enterococcus casseliflavus ATCC 12755
60 reactions and 28 genes.

1. R07384
   CMP + 2 H+ + Plasmenylethanolamine ⇌ 1-Alkenyl-2-acylglycerol + CDP-ethanolamine(1-)  (cytosol)
   Genes: g.3600.peg.1838
   MetaNetX MNXR17268

2. CDP-glycerol polyglycerophosphate glycerophosphotransferase
   N-Acetyl-beta-D-mannosaminyl-1,4-N-acetyl-D- glucosaminyldiphosphoundecaprenol + 45 CDPglycerol ⇌ 45 CMP + 45 H+ + Prenol-45n teichoic acid  (cytosol)
   Genes: g.3600.peg.1866 and unknown gene
   MetaNetX MNXR28650

3. D-alanine-polyphosphoribitol ligase
   45 D-alanine + 45 ATP + Prenol-45n teichoic acid → 45 AMP + 45 H2O + 45 Diphosphate + Prenol-45n teichoic acid-alanine substituted  (cytosol)
   Genes: g.3600.peg.2152 and g.3600.peg.2988 and g.3600.peg.2201 and g.3600.peg.2849
   MetaNetX MNXR28649

4. Teichoic acid D-alanine substituted export
   Peptidoglycan polymer (n-1 subunits) + Prenol-45n teichoic acid-alanine substituted ⇌ glycerol teichoic acid (n=45), linked, D-ala substituted + Undecaprenyl phosphate  (cytosol)
   Genes: g.3600.peg.1113 and (g.3600.peg.1964 or g.3600.peg.1176)
   MetaNetX MNXR28654

5. UDP-N-acetylglucosamine:undecaprenylphosphate N-acetylglucosamine -1-phosphate transferase, EC 2.7.8.33
   UDP-N-acetyl-alpha-D-glucosamine(2-) + Undecaprenyl phosphate → UMP + Undecaprenyl diphospho N-acetyl-glucosamine  (cytosol)
   Genes: g.3600.peg.1258
   MetaNetX MNXR81467

6. Minor teichoic acid synthesis (n=30)
   H2O + 30 UDP-N-acetyl-D-galactosamine(2-) + 30 UDPglucose ⇌ minor teichoic acid (acetylgalactosamine glucose phosphate, n=30) + 30 UDP + 30 UMP  (cytosol)
   MetaNetX MNXR84311

7. phospho-N-acetylmuramoyl-pentapeptide-transferase (gamma-glutamate), EC 2.7.8.13
   UDP-N-acetylmuramoyl-L-alanyl-gamma-D-glutamyl-L-lysyl-D-alanyl-D-alanine + Undecaprenyl phosphate → Undecaprenyl-diphospho-N-acetylmuramoyl-L-alanyl-gamma-D-glutamyl-L-lysyl-D-alanyl-D-alanine + UMP  (cytosol)
   Genes: g.3600.peg.1838
   MetaNetX MNXR55822

8. UDP-N-acetylglucosamine-N-acetylmuramyl-(pentapeptide)pyrophosphoryl-undecaprenol N-acetylglucosamine transferase, EC 2.4.1.227
   Undecaprenyl-diphospho-N-acetylmuramoyl-L-alanyl-gamma-D-glutamyl-L-lysyl-D-alanyl-D-alanine + UDP-N-acetyl-alpha-D-glucosamine(2-) → H+ + Undecaprenyl-diphospho-N-acetylmuramoyl-(N-acetylglucosamine)-L-alanyl-gamma-D-glutamyl-L-lysyl-D-alanyl-D-alanine + UDP  (cytosol)
   Genes: g.3600.peg.1302
   MetaNetX MNXR55984

9. glutamine synthetase (uaaGgla), EC 6.3.1.2
   ATP + Ammonium + Undecaprenyl-diphospho-N-acetylmuramoyl-(N-acetylglucosamine)-L-alanyl-gamma-D-glutamyl-L-lysyl-D-alanyl-D-alanine → ADP + H+ + phosphate + Undecaprenyl-diphospho-N-acetylmuramoyl-(N-acetylglucosamine)-L-alanyl-D-isoglutaminyl-L-lysyl-D-alanyl-D-alanine  (cytosol)
   Genes: g.3600.peg.2843
   MetaNetX MNXR83020

10. phospho-N-acetylmuramoyl-pentapeptide-transferase (meso-2,6-diaminopimelate), EC 2.7.8.13
   Undecaprenyl phosphate + UDP-N-acetylmuramoyl-L-alanyl-D-glutamyl-meso-2,6-diaminopimeloyl-D-alanyl-D-alanine → Undecaprenyl-diphospho-N-acetylmuramoyl-L-alanyl-D-glutamyl-meso-2,6-diaminopimeloyl-D-alanyl-D-alanine + UMP  (cytosol)
   Genes: g.3600.peg.1838
   MetaNetX MNXR4101

11. UDP-N-acetylglucosamine-N-acetylmuramyl-(pentapeptide)pyrophosphoryl-undecaprenol N-acetylglucosamine transferase, EC 2.4.1.227
   UDP-N-acetyl-alpha-D-glucosamine(2-) + Undecaprenyl-diphospho-N-acetylmuramoyl-L-alanyl-D-glutamyl-meso-2,6-diaminopimeloyl-D-alanyl-D-alanine → H+ + Undecaprenyl-diphospho-N-acetylmuramoyl-(N-acetylglucosamine)-L-ala-D-glu-meso-2,6-diaminopimeloyl-D-ala-D-ala + UDP  (cytosol)
   Genes: g.3600.peg.1302
   MetaNetX MNXR55985

12. glutamine synthetase (uaagmda), EC 6.3.1.2
   ATP + Ammonium + Undecaprenyl-diphospho-N-acetylmuramoyl-(N-acetylglucosamine)-L-ala-D-glu-meso-2,6-diaminopimeloyl-D-ala-D-ala → ADP + H+ + phosphate + Undecaprenyl-diphospho-N-acetylmuramoyl-(N-acetylglucosamine)-L-alanyl-D-glutaminyl-meso-2,6-diaminopimeloyl-D-alanyl-D-alanine  (cytosol)
   Genes: g.3600.peg.2843
   MetaNetX MNXR83021

13. Peptidoglycan subunit synthesis
   Peptidoglycan polymer (n-1 subunits) + H+ + Undecaprenyl-diphospho-N-acetylmuramoyl-(N-acetylglucosamine)-L-ala-D-glu-meso-2,6-diaminopimeloyl-D-ala-D-ala → Peptidoglycan polymer (n subunits) + CO2 + Undecaprenyl diphosphate  (cytosol)
   Genes: g.3600.peg.3073 or g.3600.peg.837 or g.3600.peg.2584
   MetaNetX MNXR67415

14. undecaprenyl-diphosphatase, EC 3.6.1.27
   H2O + Undecaprenyl diphosphate → H+ + phosphate + Undecaprenyl phosphate  (cytosol)
   Genes: g.3600.peg.1445
   MetaNetX MNXR55989

15. Teichoic acid glucose substituted export
   Peptidoglycan polymer (n-1 subunits) + Prenol-45n teichoic acid-glucose substituted ⇌ glycerol teichoic acid (n=45), linked, glucose substituted + Undecaprenyl phosphate  (cytosol)
   Genes: g.3600.peg.1113 and (g.3600.peg.1964 or g.3600.peg.1176)
   MetaNetX MNXR28653

16. Teichoic acid unsubstituted export
   Peptidoglycan polymer (n-1 subunits) + Prenol-45n teichoic acid ⇌ glycerol teichoic acid (n=45), linked, unsubstituted + Undecaprenyl phosphate  (cytosol)
   Genes: g.3600.peg.1113 and (g.3600.peg.1964 or g.3600.peg.1176)
   MetaNetX MNXR28652

17. Polyglycerol-phosphate alpha-glucosyltransferase
   Prenol-45n teichoic acid + 45 UDPglucose ⇌ 45 H+ + Prenol-45n teichoic acid-glucose substituted + 45 UDP  (cytosol)
   MetaNetX MNXR80491

18. Ethanolamine ammonia-lyase, EC 4.3.1.7
   Ethanolamine → Acetaldehyde + Ammonium  (cytosol)
   Genes: g.3600.peg.1105
   Rhea 15316; KEGG R00749; MetaNetX MNXR97968

19. glucosamine-1-phosphate N-acetyltransferase, EC 2.3.1.157
   Acetyl-CoA + D-Glucosamine 1-phosphate → N-Acetyl-D-glucosamine 1-phosphate + CoA + H+  (cytosol)
   Genes: 888066.3.2340_5_4.peg
   MetaNetX MNXR2417

20. glutamine synthetase (uaaAgld), EC 6.3.1.2
   ATP + Ammonium + Undecaprenyl-diphospho-N-acetylmuramoyl-(N-acetylglucosamine)-L-alanyl-D-glutamyl-L-lysyl-D-alanyl-D-alanine → ADP + H+ + phosphate + Undecaprenyl-diphospho-N-acetylmuramoyl-(N-acetylglucosamine)-L-alanyl-D-glutaminyl-L-lysyl-D-alanyl-D-alanine  (cytosol)
   Genes: g.3600.peg.2843
   MetaNetX MNXR83019

21. Hexadecanoyl(palmitoyl)-glycerol-3-phosphate O-acyltransferase
   Glycerol 3-phosphate + fa6coa,Iso-C16:0 CoA Isohexadecanoyl-CoA ⇌ 1-hexadecanoyl-sn-glycerol 3-phosphate + CoA  (cytosol)
   Genes: g.3600.peg.804 and g.3600.peg.1423
   MetaNetX MNXR80496

22. isoheptadecanoyl-UDP-glucosyltransferase (monoglucosyl)
   1,2-Diisoheptadecanoyl-sn-glycerol + UDPglucose ⇌ H+ + Monoglucosyl-1,2 diisoheptadecanoylglycerol + UDP  (cytosol)
   MetaNetX MNXR80528

23. isoheptadecanoyl-UDP-glucosyltransferase (diglucosyl)
   Monoglucosyl-1,2 diisoheptadecanoylglycerol + UDPglucose ⇌ Diglucosyl-1,2 diisoheptadecanoylglycerol + H+ + UDP  (cytosol)
   MetaNetX MNXR80519

24. isoheptadecanoyl-lipoteichoic acid synthesis (n=24), linked, unsubstituted, EC 2.7.8.12
   24 CDPglycerol + Diglucosyl-1,2 diisoheptadecanoylglycerol ⇌ 24 CMP + 24 H+ + Isoheptadecanoyllipoteichoic acid (n=24), linked, unsubstituted  (cytosol)
   MetaNetX MNXR28749

25. Isoheptadecanoyl-lipoteichoic acid synthesis n=24 linked glucose substituted
   Isoheptadecanoyllipoteichoic acid (n=24), linked, unsubstituted + 24 UDPglucose ⇌ 24 H+ + Isoheptadecanoyllipoteichoic acid (n=24), linked, glucose substituted + 24 UDP  (cytosol)
   MetaNetX MNXR80537

26. Isoheptadecanoyl-lipoteichoic acid synthesis n=24 unlinked D-alanine substituted
   24 D-alanine + 24 ATP + Isoheptadecanoyllipoteichoic acid (n=24), linked, unsubstituted → 24 AMP + 24 H2O + Isoheptadecanoyllipoteichoic acid (n=24), linked, D-alanine substituted + 24 Diphosphate  (cytosol)
   Genes: g.3600.peg.2201
   MetaNetX MNXR28776

27. isoheptadecanoyl-lipoteichoic acid synthesis (n=24), linked, N-acetylglucosamine substituted, EC 2.7.8.-
   Isoheptadecanoyllipoteichoic acid (n=24), linked, unsubstituted + 24 UDP-N-acetyl-alpha-D-glucosamine(2-) ⇌ 24 H+ + Isoheptadecanoyllipoteichoic acid (n=24), linked, N-acetyl-D-glucosamine + 24 UDP  (cytosol)
   Genes: g.3600.peg.1258
   MetaNetX MNXR67457

28. phosphoglucosamine mutase, EC 5.4.2.10
   D-Glucosamine 1-phosphate ⇌ D-Glucosamine 6-phosphate  (cytosol)
   Genes: 888066.3.1698_3.peg
   MetaNetX MNXR4183

29. Stearoyl-glycerol-3-phosphate O-acyltransferase
   Glycerol 3-phosphate + Stearoyl-CoA (n-C18:0CoA) → 1-octadecanoyl-sn-glycerol 3-phosphate + CoA  (cytosol)
   Genes: g.3600.peg.804 and g.3600.peg.1423
   MetaNetX MNXR92341

30. Stearoyl-UDP-glucosyltransferase monoglucosyl
   1,2-Diacyl-sn-glycerol (dioctadecanoyl, n-C18:0) + UDPglucose → H+ + Monoglucosyl-1,2 distearoylglycerol + UDP  (cytosol)
   MetaNetX MNXR94335

31. Stearoyl-UDP-glucosyltransferase diglucosyl
   Monoglucosyl-1,2 distearoylglycerol + UDPglucose → Diglucosyl-1,2 distearoylglycerol + H+ + UDP  (cytosol)
   MetaNetX MNXR80518

32. stearoyl-lipoteichoic acid synthesis (n=24), linked, unsubstituted, EC 2.7.8.12
   24 CDPglycerol + Diglucosyl-1,2 distearoylglycerol ⇌ 24 CMP + 24 H+ + Stearoyllipoteichoic acid (n=24), linked, unsubstituted  (cytosol)
   MetaNetX MNXR28748

33. Stearoyl-lipoteichoic acsd synthesis n=24 linked glucose substituted
   Stearoyllipoteichoic acid (n=24), linked, unsubstituted + 24 UDPglucose ⇌ 24 H+ + Stearoyllipoteichoic acid (n=24), linked, glucose substituted + 24 UDP  (cytosol)
   MetaNetX MNXR80536

34. Stearoyl-lipoteichoic acid synthesis n=24 unlinked D-alanine substituted
   24 D-alanine + 24 ATP + Stearoyllipoteichoic acid (n=24), linked, unsubstituted → 24 AMP + 24 H2O + 24 Diphosphate + Stearoyllipoteichoic acid (n=24), linked, D-alanine substituted  (cytosol)
   Genes: g.3600.peg.2201
   MetaNetX MNXR28775

35. stearoyl-lipoteichoic acid synthesis (n=24), linked, N-acetylglucosamine substituted, EC 2.7.8.-
   Stearoyllipoteichoic acid (n=24), linked, unsubstituted + 24 UDP-N-acetyl-alpha-D-glucosamine(2-) ⇌ 24 H+ + Stearoyllipoteichoic acid (n=24), linked, N-acetyl-D-glucosamine + 24 UDP  (cytosol)
   Genes: g.3600.peg.1258
   MetaNetX MNXR67456

36. Tetradecanoyl-CoA(myristoyl)-glycerol-3-phosphate O-acyltransferase
   Glycerol 3-phosphate + Tetradecanoyl-CoA (n-C14:0CoA) ⇌ 1-tetradecanoyl-sn-glycerol 3-phosphate + CoA  (cytosol)
   Genes: g.3600.peg.1423 and g.3600.peg.804
   MetaNetX MNXR28660

37. DTDP-4-Dehydrorhamnose 3, 5-Epimerase, EC 5.1.3.13
   dTDP-4-dehydro-6-deoxy-alpha-D-glucose(2-) → dTDP-4-dehydro-6-deoxy-L-mannose(2-)  (cytosol)
   Genes: g.3600.peg.1977
   MetaNetX MNXR74752

38. anteisoheptadecanoyl-lipoteichoic acid synthesis (n=24), linked, unsubstituted, EC 2.7.8.12
   24 CDPglycerol + Diglucosyl-1,2 dianteisoheptadecanoylglycerol ⇌ Anteisoheptadecanoyllipoteichoic acid (n=24), linked, unsubstituted + 24 CMP + 24 H+  (cytosol)
   MetaNetX MNXR28750

39. Anteisoheptadecanoyl-lipoteichoic acid synthesis n=24 linked glucose substituted
   Anteisoheptadecanoyllipoteichoic acid (n=24), linked, unsubstituted + 24 UDPglucose ⇌ Anteisoheptadecanoyllipoteichoic acid (n=24), linked, glucose substituted + 24 H+ + 24 UDP  (cytosol)
   MetaNetX MNXR80538

40. Anteisoheptadecanoyl-lipoteichoic acid synthesis n=24 unlinked D-alanine substituted
   Anteisoheptadecanoyllipoteichoic acid (n=24), linked, unsubstituted + 24 D-alanine + 24 ATP → Anteisoheptadecanoyllipoteichoic acid (n=24), linked, D-alanine substituted + 24 AMP + 24 H2O + 24 Diphosphate  (cytosol)
   Genes: g.3600.peg.2201
   MetaNetX MNXR28777

41. anteisoheptadecanoyl-lipoteichoic acid synthesis (n=24), linked, N-acetylglucosamine substituted, EC 2.7.8.-
   Anteisoheptadecanoyllipoteichoic acid (n=24), linked, unsubstituted + 24 UDP-N-acetyl-alpha-D-glucosamine(2-) ⇌ Anteisoheptadecanoyllipoteichoic acid (n=24), linked, N-acetyl-D-glucosamine + 24 H+ + 24 UDP  (cytosol)
   Genes: g.3600.peg.1258
   MetaNetX MNXR67458

42. Myristoyl-lipoteichoic acid synthesis n=24 unlinked D-alanine substituted
   24 D-alanine + 24 ATP + Myristoyllipoteichoic acid (n=24), linked, unsubstituted → 24 AMP + 24 H2O + Myristoyllipoteichoic acid (n=24), linked, D-alanine substituted + 24 Diphosphate  (cytosol)
   Genes: g.3600.peg.2201
   MetaNetX MNXR94336

43. Palmitoyl-lipoteichoic acid synthesis n=24 unlinked D-alanine substituted
   24 D-alanine + 24 ATP + Palmitoyllipoteichoic acid (n=24), linked, unsubstituted → 24 AMP + 24 H2O + Palmitoyllipoteichoic acid (n=24), linked, D-alanine substituted + 24 Diphosphate  (cytosol)
   Genes: g.3600.peg.2201
   MetaNetX MNXR28773

44. Anteisopentadecanoyl-lipoteichoic acid synthesis n=24 unlinked D-alanine substituted
   Anteisopentadecanoyllipoteichoic acid (n=24), linked, unsubstituted + 24 D-alanine + 24 ATP → Anteisopentadecanoyllipoteichoic acid (n=24), linked, D-alanine substituted + 24 AMP + 24 H2O + 24 Diphosphate  (cytosol)
   Genes: g.3600.peg.2201
   MetaNetX MNXR80543

45. Isotetradecanoyl-lipoteichoic acid synthesis n=24 unlinked D-alanine substituted
   24 D-alanine + 24 ATP + Isotetradecanoyllipoteichoic acid (n=24), linked, unsubstituted → 24 AMP + 24 H2O + Isotetradecanoyllipoteichoic acid (n=24), linked, D-alanine substituted + 24 Diphosphate  (cytosol)
   Genes: g.3600.peg.2201
   MetaNetX MNXR28778

46. Isopentadecanoyl-lipoteichoic acid synthesis n=24 unlinked D-alanine substituted
   24 D-alanine + 24 ATP + Isopentadecanoyllipoteichoic acid (n=24), linked, unsubstituted → 24 AMP + 24 H2O + Isopentadecanoyllipoteichoic acid (n=24), linked, D-alanine substituted + 24 Diphosphate  (cytosol)
   Genes: g.3600.peg.2201
   MetaNetX MNXR28779

47. Isohexadecanoyl-lipoteichoic acid synthesis n=24 unlinked D-alanine substituted
   24 D-alanine + 24 ATP + Isohexadecanoyllipoteichoic acid (n=24), linked, unsubstituted → 24 AMP + 24 H2O + Isohexadecanoyllipoteichoic acid (n=24), linked, D-alanine substituted + 24 Diphosphate  (cytosol)
   Genes: g.3600.peg.2201
   MetaNetX MNXR28781

48. myristoyl-lipoteichoic acid synthesis (n=24), linked, N-acetylglucosamine substituted, EC 2.7.8.-
   Myristoyllipoteichoic acid (n=24), linked, unsubstituted + 24 UDP-N-acetyl-alpha-D-glucosamine(2-) ⇌ 24 H+ + Myristoyllipoteichoic acid (n=24), linked, N-acetyl-D-glucosamine + 24 UDP  (cytosol)
   Genes: g.3600.peg.1258
   MetaNetX MNXR67455

49. palmitoyl-lipoteichoic acid synthesis (n=24), linked, N-acetylglucosamine substituted, EC 2.7.8.-
   Palmitoyllipoteichoic acid (n=24), linked, unsubstituted + 24 UDP-N-acetyl-alpha-D-glucosamine(2-) ⇌ 24 H+ + Palmitoyllipoteichoic acid (n=24), linked, N-acetyl-D-glucosamine + 24 UDP  (cytosol)
   Genes: g.3600.peg.1258
   MetaNetX MNXR67454

50. anteisopentadecanoyl-lipoteichoic acid synthesis (n=24), linked, N-acetylglucosamine substituted, EC 2.7.8.-
   Anteisopentadecanoyllipoteichoic acid (n=24), linked, unsubstituted + 24 UDP-N-acetyl-alpha-D-glucosamine(2-) ⇌ Anteisopentadecanoyllipoteichoic acid (n=24), linked, N-acetyl-D-glucosamine + 24 H+ + 24 UDP  (cytosol)
   Genes: g.3600.peg.1258
   MetaNetX MNXR67461

51. isotetradecanoyl-lipoteichoic acid synthesis (n=24), linked, N-acetylglucosamine substituted, EC 2.7.8.-
   Isotetradecanoyllipoteichoic acid (n=24), linked, unsubstituted + 24 UDP-N-acetyl-alpha-D-glucosamine(2-) ⇌ 24 H+ + Isotetradecanoyllipoteichoic acid (n=24), linked, N-acetyl-D-glucosamine + 24 UDP  (cytosol)
   Genes: g.3600.peg.1258
   MetaNetX MNXR67459

52. isopentadecanoyl-lipoteichoic acid synthesis (n=24), linked, N-acetylglucosamine substituted, EC 2.7.8.-
   Isopentadecanoyllipoteichoic acid (n=24), linked, unsubstituted + 24 UDP-N-acetyl-alpha-D-glucosamine(2-) ⇌ 24 H+ + Isopentadecanoyllipoteichoic acid (n=24), linked, N-acetyl-D-glucosamine + 24 UDP  (cytosol)
   Genes: g.3600.peg.1258
   MetaNetX MNXR67460

53. isohexadecanoyl-lipoteichoic acid synthesis (n=24), linked, N-acetylglucosamine substituted, EC 2.7.8.-
   Isohexadecanoyllipoteichoic acid (n=24), linked, unsubstituted + 24 UDP-N-acetyl-alpha-D-glucosamine(2-) ⇌ 24 H+ + Isohexadecanoyllipoteichoic acid (n=24), linked, N-acetyl-D-glucosamine + 24 UDP  (cytosol)
   Genes: g.3600.peg.1258
   MetaNetX MNXR67462

54. UDP-N-acetylenolpyruvoylglucosamine reductase, EC 1.1.1.158
   H+ + NADPH + UDP-N-acetyl-3-O-(1-carboxyvinyl)-D-glucosamine → NADP+ + UDP-N-acetylmuramate  (cytosol)
   Genes: g.3600.peg.2903
   MetaNetX MNXR55988

55. UDP-N-acetylmuramoyl-L-alanine synthetase, EC 6.3.2.8
   L-alanine + ATP + UDP-N-acetylmuramate → ADP + H+ + phosphate + UDP-N-acetylmuramoyl-L-alanine  (cytosol)
   Genes: g.3600.peg.941
   MetaNetX MNXR55986

56. UDP-N-acetylmuramoyl-L-alanyl-D-glutamate synthetase, EC 6.3.2.9
   ATP + D-Glutamate + UDP-N-acetylmuramoyl-L-alanine → ADP + H+ + phosphate + UDP-N-acetylmuramoyl-L-alanyl-D-glutamate  (cytosol)
   Genes: g.3600.peg.1246
   MetaNetX MNXR5205

57. UDP-N-acetylmuramoyl-L-alanyl-D-glutamyl-meso-2,6-diaminopimelate synthetase, EC 6.3.2.13
   meso-2,6-Diaminoheptanedioate + ATP + UDP-N-acetylmuramoyl-L-alanyl-D-glutamate → ADP + H+ + phosphate + UDP-N-acetylmuramoyl-L-alanyl-D-gamma-glutamyl-meso-2,6-diaminopimelate  (cytosol)
   MetaNetX MNXR5186

58. UDP-N-acetylmuramoyl-L-alanyl-D-glutamyl-meso-2,6-diaminopimeloyl-D-alanyl-D-alanine synthetase, EC 6.3.2.15
   D-Alanyl-D-alanine + ATP + UDP-N-acetylmuramoyl-L-alanyl-D-gamma-glutamyl-meso-2,6-diaminopimelate → ADP + H+ + phosphate + UDP-N-acetylmuramoyl-L-alanyl-D-glutamyl-meso-2,6-diaminopimeloyl-D-alanyl-D-alanine  (cytosol)
   Genes: g.3600.peg.2021
   MetaNetX MNXR5251

59. Undecaprenyl diphosphate synthase, EC 2.5.1.31
   Farnesyl diphosphate + 8 Isopentenyl diphosphate → 8 Diphosphate + Undecaprenyl diphosphate  (cytosol)
   Genes: g.3600.peg.1183
   MetaNetX MNXR55990

60. URFGTT, EC 2.1.1.-
   2-Octaprenyl-6-methoxy-1,4-benzoquinone + S-Adenosyl-L-methionine → 2-Octaprenyl-3-methyl-6-methoxy-1,4-benzoquinone + S-Adenosyl-L-homocysteine + H+  (cytosol)
   Genes: 888066.3.847_13.peg
   MetaNetX MNXR56039